One subsystem of 2775506928_genes (wtscott31/megasphaera-mjr8396c-gem), a genome-scale metabolic model of an organism or community that the file does not name: 10 reactions and 6 genes.

1. Acetoin:NAD+ oxidoreductase, EC 1.1.1.303
   NAD + ACTN ⇌ H+ + NADH + DTYL  (cytosol)
   Genes: 2776381588 or 2776382334 or 2776382531 or 2776382727
   KEGG R02343; MetaNetX MNXR107452

2. (R)-Acetoin:NAD+ oxidoreductase, EC 1.1.1.303
   NADP + ACTN ⇌ H+ + NADPH + DTYL  (cytosol)
   Genes: 2776381588 or 2776382334 or 2776382531 or 2776382727
   MetaNetX MNXR115660

3. (R)-Acetoin:NAD+ oxidoreductase, EC 1.1.1.303
   NAD + (-)-acetoin ⇌ H+ + NADH + DTYL  (cytosol)
   Genes: 2776381588 or 2776382334 or 2776382531 or 2776382727

4. pyruvate:pyruvate acetaldehydetransferase (decarboxylating), EC 2.2.1.6
   H+ + 2 Pyruvate → CO2 + ALCTT  (cytosol)
   Genes: 2776381226 or 2776383252
   KEGG R00006; MetaNetX MNXR106335

5. 2-Acetolactate pyruvate-lyase (carboxylating), EC 2.2.1.6
   ALCTT + TPP ⇌ Pyruvate + 2-Hydroxyethyl-ThPP  (cytosol)
   Genes: 2776381226 or 2776383252
   KEGG R03050; MetaNetX MNXR107912

6. pyruvate:thiamin diphosphate acetaldehydetransferase (decarboxylating), EC 2.2.1.6
   H+ + Pyruvate + TPP → CO2 + 2-Hydroxyethyl-ThPP  (cytosol)
   Genes: 2776381226 or 2776383252
   KEGG R00014; MetaNetX MNXR102428

7. (S)-2-Aceto-2-hydroxybutanoate pyruvate-lyase (carboxylating), EC 2.2.1.6
   2-Hydroxyethyl-ThPP + 2-Oxobutyrate ⇌ TPP + 2-Aceto-2-hydroxybutanoate  (cytosol)
   Genes: 2776381226 or 2776383252

8. (S)-2-Acetolactate pyruvate-lyase (carboxylating), EC 2.2.1.6
   TPP + (2S)-2-hydroxy-2-methyl-3-oxobutanoate ⇌ Pyruvate + 2-Hydroxyethyl-ThPP  (cytosol)
   Genes: 2776381226 or 2776383252

9. pyruvate:2-oxobutanoate acetaldehydetransferase (decarboxylating), EC 2.2.1.6
   H+ + Pyruvate + 2-Oxobutyrate → CO2 + 2-Aceto-2-hydroxybutanoate  (cytosol)
   Genes: 2776381226 or 2776383252

10. pyruvate:pyruvate acetaldehydetransferase (decarboxylating), EC 2.2.1.6
   H+ + 2 Pyruvate → CO2 + (2S)-2-hydroxy-2-methyl-3-oxobutanoate  (cytosol)
   Genes: 2776381226 or 2776383252

Subsystem: pyruvate fermentation to (R)-acetoin I